147207.0 (lanl/friendlyNets): Citrate cycle (TCA cycle)
Organism: Collinsella intestinalis
3 reactions and 2 genes.
The model file names no subsystems; reactions are grouped by the subsystem or pathway that their identifiers have in BiGG, VMH, KEGG or MetaCyc, so a group may be only a fragment of its pathway.

reaction | equation | compartment | EC | gene rule | PMID
isocitrate hydro-lyase (cis-aconitate-forming) | Isocitrate ⇌ cis-Aconitate + H2O | cytosol | 4.2.1.3 | WP_270472184.1 | -
citrate hydro-lyase (cis-aconitate-forming) | Citrate ⇌ H2O + cis-Aconitate | cytosol | 4.2.1.3, 4.2.1.4 | WP_270472184.1 | -
acetyl-CoA:oxaloacetate C-acetyltransferase (thioester-hydrolysing) | H2O + Acetyl-CoA + Oxaloacetate → CoA + H+ + Citrate | cytosol | 2.3.3.1, 2.3.3.16, 2.3.3.3 | WP_270472058.1 | -